One subsystem of AGORA2 Haemophilus influenzae F3047, a genome-scale metabolic model of Haemophilus influenzae F3047, version 2.01: 18 reactions and 18 genes.
Reactions are grouped by the subsystem they have in other AGORA2 strains.

- 5 Methyltetrahydropteroyltri L glutamate + S-Adenosyl-L-homocysteine + H+ <-> S-Adenosyl-L-methionine + Tetrahydropteroyltri L glutamate in the cytoplasm. Methyltransferase (EC 2.1.1.-), encoded by HICON_RS06015 or HICON_RS00385.
- S-Adenosyl-L-homocysteine + H2O <-> Adenine + S-Ribosyl-L-homocysteine in the cytoplasm. S-adenosylhomocysteine nucleosidase reversible (EC 3.2.2.9), encoded by HICON_RS08885 and HICON_RS08885.
- S-Ribosyl-L-homocysteine -> 4,5-dihydroxy-2,3-pentanedione + L-homocysteine in the cytoplasm. S-ribosylhomocysteine cleavage enzyme (EC 4.4.1.21), encoded by HICON_RS03525.
- L-homocysteine + L-serine -> L-cystathionine + H2O in the cytoplasm. Cystathionine Beta-Synthase (EC 4.2.1.22), encoded by 935897.3.1921_5.peg.
- L-cystathionine + H2O -> L-homocysteine + Ammonium + Pyruvate in the cytoplasm. cystathionine b-lyase (EC 4.4.1.8), encoded by 935897.3.1164_18.peg.
- 5-Methyltetrahydrofolate + L-homocysteine -> H+ + L-methionine + 5,6,7,8-Tetrahydrofolate in the cytoplasm. Methionine Synthase (EC 2.1.1.13), encoded by 935897.3.2021.peg or 935897.3.2022.peg.
- ATP + H2O + L-methionine -> S-Adenosyl-L-methionine + phosphate + Diphosphate in the cytoplasm. Methionine Adenosyltransferase (EC 2.5.1.6), encoded by HICON_RS09100.
- L-Methionine Sulfoxide + Reduced thioredoxin <-> H2O + L-methionine + Oxidized thioredoxin in the cytoplasm. L-methionine-S-oxide reductase, reversible (EC 1.8.4.13, 1.8.4.14), encoded by HICON_RS07410.
- O-Acetyl-L-serine + Reduced thioredoxin + thiosulfate(2-) <-> Acetate + L-cysteine + H+ + Sulfite + Oxidized thioredoxin in the cytoplasm. cysteine synthase (Thiosulfate) (EC 2.5.1.47), encoded by HICON_RS09425.
- L-cysteine + H2O -> Hydrogen sulfide + Ammonium + Pyruvate in the cytoplasm. Cysteine Desulfhydrase (EC 4.4.1.1), encoded by HICON_RS05760.
- O-Acetyl-L-serine + Hydrogen sulfide -> Acetate + L-cysteine + H+ in the cytoplasm. cysteine synthase (EC 2.5.1.47), encoded by 935897.3.1921_5.peg.
- O-Acetyl-L-homoserine + L-cysteine -> Acetate + L-cystathionine + H+ in the cytoplasm. O-Acetyl-L-homoserine succinate-lyase (adding cysteine) (EC 2.5.1.48), encoded by 935897.3.83.peg.
- L-cysteine + O-Succinyl-L-homoserine <-> L-cystathionine + H+ + Succinate in the cytoplasm. O-succinylhomoserine lyase reversible (EC 4.2.99.9), encoded by HICON_RS00400.
- H2O + O-Succinyl-L-homoserine <-> 2-Oxobutanoate + H+ + Ammonium + Succinate in the cytoplasm. O-succinylhomoserine lyase (elimination), reversible (EC 4.2.99.9), encoded by HICON_RS00400.
- 5 Methyltetrahydropteroyltri L glutamate + L-homocysteine -> L-methionine + Tetrahydropteroyltri L glutamate in the cytoplasm. 5 methyltetrahydropteroyltriglutamate homocysteine S methyltransferase (EC 2.1.1.14), encoded by 935897.3.1210_18.peg.
- Acetyl-CoA + L-homoserine <-> O-Acetyl-L-homoserine + CoA in the cytoplasm. homoserine O-trans-acetylase (EC 2.3.1.31), encoded by 935897.3.1328.peg.
- Acetyl-CoA + L-serine -> O-Acetyl-L-serine + CoA in the cytoplasm. Serine acetyltransferase (EC 2.3.1.30), encoded by 935897.3.443_1.peg.
- L-serine -> Ammonium + Pyruvate in the cytoplasm. L-Serine Ammonia-Lyase Ec:4.3.1.17, encoded by HICON_RS04880 and HICON_RS04880.

Subsystem: Methionine and cysteine metabolism